Chlorocyclohexane and chlorobenzene degradation in Neisseria weaveri
Subsystem of 28091.9 (emmamglass/ProbioticsAndWomensHealth), a genome-scale metabolic model of Neisseria weaveri. It holds 7 reactions and 3 genes.
The model file names no subsystems; reactions are grouped by the subsystem or pathway that their identifiers have in BiGG, VMH, KEGG or MetaCyc, so a group may be only a fragment of its pathway.
Gene identifiers with a prefix, such as nno:NONO_c44050, appear to be sequence matches in KEGG and can belong to other species.

1. rxn03706 (rxn03706_c), EC 1.13.11.2
   4-Chlorocatechol + O2 → 5-Chloro-2-hydroxymuconic semialdehyde + H+  (cytosol)
   Genes: nno:NONO_c44050

2. 4-carboxymethylenebut-2-en-4-olide lactonohydrolase (rxn38509_c), EC 3.1.1.45
   trans-4-Carboxymethylenebut-2-en-4-olide + H2O ⇌ Maleylacetate + H+  (cytosol)
   Genes: xba:C7S18_18470

3. 4-Carboxymethylenebut-2-en-4-olide lactonohydrolase (rxn38059_c), EC 3.1.1.45
   4-Carboxymethylenebut-2-en-4-olide + H2O ⇌ H+ + Maleylacetate  (cytosol)
   Genes: xba:C7S18_18470

4. 4-carboxymethylenebut-2-en-4-olide lactonohydrolase (rxn04650_c), EC 3.1.1.45
   2,5-Dichloro-carboxymethylenebut-2-en-4-olide + H2O → 2,5-Dichloro-4-oxohex-2-enedioate + H+  (cytosol)
   Genes: xba:C7S18_18470

5. 2,3,5-trichlorodienelactone lactonohydrolase (rxn15998_c), EC 3.1.1.45
   2,3,5-Trichlorodienelactone + H2O → 2,3,5-Trichloromaleylacetate + H+  (cytosol)
   Genes: xba:C7S18_18470

6. Protoanemonin lactonohydrolase (rxn03800_c), EC 3.1.1.45
   Protoanemonin + H2O ⇌ cis-Acetylacrylate + H+  (cytosol)
   Genes: xba:C7S18_18470

7. Chloroacetic acid halidohydrolase (rxn03599_c), EC 3.8.1.2, 3.8.1.3
   H2O + Chloroacetic acid ⇌ H+ + Cl- + Glycolate  (cytosol)
   Genes: efc:EFAU004_00208

Genes: nno:NONO_c44050, xba:C7S18_18470, efc:EFAU004_00208